Tyrosine, Tryptophan, and Phenylalanine Metabolism in an organism or community that the file does not name
Subsystem of Lachnospiraceae oral taxon 107 str F0167 (ModelSEED/AGORA2_models), a genome-scale metabolic model of an organism or community that the file does not name. It holds 17 reactions and 19 genes.
The model file names no subsystems; reactions are grouped by the subsystem or pathway that their identifiers have in BiGG, VMH, KEGG or MetaCyc, so a group may be only a fragment of its pathway.

1. 3-deoxy-D-arabino-heptulosonate 7-phosphate synthetase (DDPA), EC 4.1.2.15
   D-Erythrose 4-phosphate + H2O + Phosphoenolpyruvate -> 2-Dehydro-3-deoxy-D-arabino-heptonate 7-phosphate + phosphate  (cytoplasm)
   Genes: unknown gene and HMPREF0491_RS05025 and HMPREF0491_RS05470

2. 3-dehydroquinate synthase (DHQS), EC 4.2.3.4
   2-Dehydro-3-deoxy-D-arabino-heptonate 7-phosphate -> 3-Dehydroquinate + phosphate  (cytoplasm)
   Genes: HMPREF0491_RS00895

3. 3-dehydroquinate dehydratase, irreversible (DHQTi), EC 4.2.1.10
   3-Dehydroquinate -> 3-Dehydroshikimate + H2O  (cytoplasm)
   Genes: HMPREF0491_RS00210

4. shikimate dehydrogenase (SHK3Dr), EC 1.1.1.25
   3-Dehydroshikimate + H+ + NADPH <-> NADP+ + Shikimate  (cytoplasm)
   Genes: HMPREF0491_RS00205

5. shikimate kinase (SHKK), EC 2.7.1.71
   ATP + Shikimate -> ADP + H+ + Shikimate 5-phosphate  (cytoplasm)
   Genes: HMPREF0491_RS09285

6. 3-phosphoshikimate 1-carboxyvinyltransferase (PSCVT), EC 2.5.1.19
   Phosphoenolpyruvate + Shikimate 5-phosphate <-> 5-O-(1-Carboxyvinyl)-3-phosphoshikimate + phosphate  (cytoplasm)
   Genes: HMPREF0491_RS00145

7. chorismate synthase (CHORS), EC 4.2.3.5
   5-O-(1-Carboxyvinyl)-3-phosphoshikimate -> chorismate + phosphate  (cytoplasm)
   Genes: HMPREF0491_RS06455

8. anthranilate synthase (ANS), EC 4.1.3.27
   chorismate + L-glutamine -> anthranilate + L-glutamate + H+ + Pyruvate  (cytoplasm)
   Genes: HMPREF0491_RS05020 and HMPREF0491_RS05015

9. anthranilate phosphoribosyltransferase (ANPRT), EC 2.4.2.18
   anthranilate + 5-Phospho-alpha-D-ribose 1-diphosphate -> Diphosphate + N-(5-Phospho-D-ribosyl)anthranilate  (cytoplasm)
   Genes: HMPREF0491_RS05010

10. Phenylalanine Transaminase (PHETA1), EC 2.6.1.1, 2.6.1.42, 2.6.1.5, 2.6.1.57, 2.6.1.58, 2.6.1.9
   2-Oxoglutarate + L-phenylalanine <-> L-glutamate + keto-phenylpyruvate  (cytoplasm)
   Genes: HMPREF0491_RS01445

11. Tyrosine Transaminase (TYRTA), EC 2.6.1.1, 2.6.1.5, 2.6.1.57, 2.6.1.9
   2-Oxoglutarate + L-tyrosine <-> 3-(4-hydroxyphenyl)pyruvate + L-glutamate  (cytoplasm)
   Genes: HMPREF0491_RS04385 or HMPREF0491_RS01445 or HMPREF0491_RS01445

12. indole-3-glycerol-phosphate synthase (IGPS), EC 4.1.1.48
   1-(2-Carboxyphenylamino)-1-deoxy-D-ribulose 5-phosphate + H+ -> C-(3-Indolyl)-glycerol 3-phosphate + CO2 + H2O  (cytoplasm)
   Genes: HMPREF0491_RS05005

13. tryptophan synthase (indoleglycerol phosphate) (TRPS1), EC 4.2.1.20
   C-(3-Indolyl)-glycerol 3-phosphate + L-serine -> Glyceraldehyde 3-phosphate + H2O + L-tryptophan  (cytoplasm)
   Genes: HMPREF0491_RS04995 and HMPREF0491_RS04990

14. prephenate dehydrogenase (PPND), EC 1.3.1.12
   NAD+ + Prephenate -> 3-(4-hydroxyphenyl)pyruvate + CO2 + NADH  (cytoplasm)
   Genes: HMPREF0491_RS00150

15. PrephenateNADP+ oxidoreductase(decarboxylating) (PPND2), EC 1.3.1.13
   NADP+ + Prephenate -> 3-(4-hydroxyphenyl)pyruvate + CO2 + NADPH  (cytoplasm)
   Genes: HMPREF0491_RS00150

16. prephenate dehydratase (PPNDH), EC 4.2.1.51
   H+ + Prephenate -> CO2 + H2O + keto-phenylpyruvate  (cytoplasm)
   Genes: HMPREF0491_RS09145 or HMPREF0491_RS01395

17. tryptophan synthase (indole) (TRPS2), EC 4.2.1.122, 4.2.1.20
   Indole + L-serine -> H2O + L-tryptophan  (cytoplasm)
   Genes: HMPREF0491_RS04990 and HMPREF0491_RS04995

Genes: HMPREF0491_RS05010, HMPREF0491_RS05020, HMPREF0491_RS05015, HMPREF0491_RS06455, HMPREF0491_RS05025, HMPREF0491_RS05470, HMPREF0491_RS00895, HMPREF0491_RS00210, HMPREF0491_RS05005, HMPREF0491_RS01445, HMPREF0491_RS00150, HMPREF0491_RS09145, HMPREF0491_RS01395, HMPREF0491_RS00145, HMPREF0491_RS00205, HMPREF0491_RS09285, HMPREF0491_RS04995, HMPREF0491_RS04990, HMPREF0491_RS04385